1-acyl-sn-glycerol-3-phosphate acyltransferase alpha (gene AGPAT1, UniProt Q99943, HMDBP01581, locus 6p21.3); also called 1-AGP acyltransferase 1, 1-AGPAT 1, 1-acylglycerol-3-phosphate O-acyltransferase 1, LPAAT-alpha, Lysophosphatidic acid acyltransferase alpha, Protein G15 (part 81 of 96)

Organism: Homo sapiens

Pathways:
De Novo Triacylglycerol Biosynthesis TG(a-21:0/i-14:0/i-12:0) (SMP38462); De Novo Triacylglycerol Biosynthesis TG(a-21:0/i-14:0/i-13:0) (SMP38463); De Novo Triacylglycerol Biosynthesis TG(a-21:0/i-14:0/i-14:0) (SMP38464); De Novo Triacylglycerol Biosynthesis TG(a-21:0/i-14:0/i-15:0) (SMP38465); De Novo Triacylglycerol Biosynthesis TG(a-21:0/i-14:0/i-16:0) (SMP38466); De Novo Triacylglycerol Biosynthesis TG(a-21:0/i-14:0/i-17:0) (SMP38467); De Novo Triacylglycerol Biosynthesis TG(a-21:0/i-14:0/i-18:0) (SMP38468); De Novo Triacylglycerol Biosynthesis TG(a-21:0/i-14:0/i-19:0) (SMP38469); De Novo Triacylglycerol Biosynthesis TG(a-21:0/i-14:0/i-20:0) (SMP38470); De Novo Triacylglycerol Biosynthesis TG(a-21:0/i-14:0/i-21:0) (SMP38471); De Novo Triacylglycerol Biosynthesis TG(a-21:0/i-14:0/i-22:0) (SMP38472); De Novo Triacylglycerol Biosynthesis TG(a-21:0/i-14:0/i-24:0) (SMP38473); De Novo Triacylglycerol Biosynthesis TG(a-21:0/i-15:0/10:0) (SMP38474); De Novo Triacylglycerol Biosynthesis TG(a-21:0/i-15:0/12:0) (SMP38475); De Novo Triacylglycerol Biosynthesis TG(a-21:0/i-15:0/13:0) (SMP38476); De Novo Triacylglycerol Biosynthesis TG(a-21:0/i-15:0/14:0) (SMP38477); De Novo Triacylglycerol Biosynthesis TG(a-21:0/i-15:0/15:0) (SMP38478); De Novo Triacylglycerol Biosynthesis TG(a-21:0/i-15:0/16:0) (SMP38479); De Novo Triacylglycerol Biosynthesis TG(a-21:0/i-15:0/17:0) (SMP38480); De Novo Triacylglycerol Biosynthesis TG(a-21:0/i-15:0/18:0) (SMP38481); De Novo Triacylglycerol Biosynthesis TG(a-21:0/i-15:0/19:0) (SMP38482); De Novo Triacylglycerol Biosynthesis TG(a-21:0/i-15:0/20:0) (SMP38483); De Novo Triacylglycerol Biosynthesis TG(a-21:0/i-15:0/21:0) (SMP38484); De Novo Triacylglycerol Biosynthesis TG(a-21:0/i-15:0/22:0) (SMP38485); De Novo Triacylglycerol Biosynthesis TG(a-21:0/i-15:0/8:0) (SMP38486); De Novo Triacylglycerol Biosynthesis TG(a-21:0/i-15:0/a-13:0) (SMP38487); De Novo Triacylglycerol Biosynthesis TG(a-21:0/i-15:0/a-15:0) (SMP38488); De Novo Triacylglycerol Biosynthesis TG(a-21:0/i-15:0/a-17:0) (SMP38489); De Novo Triacylglycerol Biosynthesis TG(a-21:0/i-15:0/a-25:0) (SMP38490); De Novo Triacylglycerol Biosynthesis TG(a-21:0/i-15:0/i-12:0) (SMP38491); De Novo Triacylglycerol Biosynthesis TG(a-21:0/i-15:0/i-13:0) (SMP38492); De Novo Triacylglycerol Biosynthesis TG(a-21:0/i-15:0/i-14:0) (SMP38493); De Novo Triacylglycerol Biosynthesis TG(a-21:0/i-15:0/i-15:0) (SMP38494); De Novo Triacylglycerol Biosynthesis TG(a-21:0/i-15:0/i-16:0) (SMP38495); De Novo Triacylglycerol Biosynthesis TG(a-21:0/i-15:0/i-17:0) (SMP38496); De Novo Triacylglycerol Biosynthesis TG(a-21:0/i-15:0/i-18:0) (SMP38497); De Novo Triacylglycerol Biosynthesis TG(a-21:0/i-15:0/i-19:0) (SMP38498); De Novo Triacylglycerol Biosynthesis TG(a-21:0/i-15:0/i-20:0) (SMP38499); De Novo Triacylglycerol Biosynthesis TG(a-21:0/i-15:0/i-21:0) (SMP38500); De Novo Triacylglycerol Biosynthesis TG(a-21:0/i-15:0/i-22:0) (SMP38501); De Novo Triacylglycerol Biosynthesis TG(a-21:0/i-15:0/i-24:0) (SMP38502); De Novo Triacylglycerol Biosynthesis TG(a-21:0/i-16:0/10:0) (SMP38503); De Novo Triacylglycerol Biosynthesis TG(a-21:0/i-16:0/12:0) (SMP38504); De Novo Triacylglycerol Biosynthesis TG(a-21:0/i-16:0/13:0) (SMP38505); De Novo Triacylglycerol Biosynthesis TG(a-21:0/i-16:0/14:0) (SMP38506); De Novo Triacylglycerol Biosynthesis TG(a-21:0/i-16:0/15:0) (SMP38507); De Novo Triacylglycerol Biosynthesis TG(a-21:0/i-16:0/16:0) (SMP38508); De Novo Triacylglycerol Biosynthesis TG(a-21:0/i-16:0/17:0) (SMP38509); De Novo Triacylglycerol Biosynthesis TG(a-21:0/i-16:0/18:0) (SMP38510); De Novo Triacylglycerol Biosynthesis TG(a-21:0/i-16:0/19:0) (SMP38511); De Novo Triacylglycerol Biosynthesis TG(a-21:0/i-16:0/20:0) (SMP38512); De Novo Triacylglycerol Biosynthesis TG(a-21:0/i-16:0/21:0) (SMP38513); De Novo Triacylglycerol Biosynthesis TG(a-21:0/i-16:0/22:0) (SMP38514); De Novo Triacylglycerol Biosynthesis TG(a-21:0/i-16:0/8:0) (SMP38515); De Novo Triacylglycerol Biosynthesis TG(a-21:0/i-16:0/a-13:0) (SMP38516); De Novo Triacylglycerol Biosynthesis TG(a-21:0/i-16:0/a-15:0) (SMP38517); De Novo Triacylglycerol Biosynthesis TG(a-21:0/i-16:0/a-17:0) (SMP38518); De Novo Triacylglycerol Biosynthesis TG(a-21:0/i-16:0/a-25:0) (SMP38519); De Novo Triacylglycerol Biosynthesis TG(a-21:0/i-16:0/i-12:0) (SMP38520); De Novo Triacylglycerol Biosynthesis TG(a-21:0/i-16:0/i-13:0) (SMP38521); De Novo Triacylglycerol Biosynthesis TG(a-21:0/i-16:0/i-14:0) (SMP38522); De Novo Triacylglycerol Biosynthesis TG(a-21:0/i-16:0/i-15:0) (SMP38523); De Novo Triacylglycerol Biosynthesis TG(a-21:0/i-16:0/i-16:0) (SMP38524); De Novo Triacylglycerol Biosynthesis TG(a-21:0/i-16:0/i-17:0) (SMP38525); De Novo Triacylglycerol Biosynthesis TG(a-21:0/i-16:0/i-18:0) (SMP38526); De Novo Triacylglycerol Biosynthesis TG(a-21:0/i-16:0/i-19:0) (SMP38527); De Novo Triacylglycerol Biosynthesis TG(a-21:0/i-16:0/i-20:0) (SMP38528); De Novo Triacylglycerol Biosynthesis TG(a-21:0/i-16:0/i-21:0) (SMP38529); De Novo Triacylglycerol Biosynthesis TG(a-21:0/i-16:0/i-22:0) (SMP38530); De Novo Triacylglycerol Biosynthesis TG(a-21:0/i-16:0/i-24:0) (SMP38531); De Novo Triacylglycerol Biosynthesis TG(a-21:0/i-17:0/10:0) (SMP38532); De Novo Triacylglycerol Biosynthesis TG(a-21:0/i-17:0/12:0) (SMP38533); De Novo Triacylglycerol Biosynthesis TG(a-21:0/i-17:0/13:0) (SMP38534); De Novo Triacylglycerol Biosynthesis TG(a-21:0/i-17:0/14:0) (SMP38535); De Novo Triacylglycerol Biosynthesis TG(a-21:0/i-17:0/15:0) (SMP38536); De Novo Triacylglycerol Biosynthesis TG(a-21:0/i-17:0/16:0) (SMP38537); De Novo Triacylglycerol Biosynthesis TG(a-21:0/i-17:0/17:0) (SMP38538); De Novo Triacylglycerol Biosynthesis TG(a-21:0/i-17:0/18:0) (SMP38539); De Novo Triacylglycerol Biosynthesis TG(a-21:0/i-17:0/19:0) (SMP38540); De Novo Triacylglycerol Biosynthesis TG(a-21:0/i-17:0/20:0) (SMP38541); De Novo Triacylglycerol Biosynthesis TG(a-21:0/i-17:0/21:0) (SMP38542); De Novo Triacylglycerol Biosynthesis TG(a-21:0/i-17:0/22:0) (SMP38543); De Novo Triacylglycerol Biosynthesis TG(a-21:0/i-17:0/8:0) (SMP38544); De Novo Triacylglycerol Biosynthesis TG(a-21:0/i-17:0/a-13:0) (SMP38545); De Novo Triacylglycerol Biosynthesis TG(a-21:0/i-17:0/a-15:0) (SMP38546); De Novo Triacylglycerol Biosynthesis TG(a-21:0/i-17:0/a-17:0) (SMP38547); De Novo Triacylglycerol Biosynthesis TG(a-21:0/i-17:0/a-25:0) (SMP38548); De Novo Triacylglycerol Biosynthesis TG(a-21:0/i-17:0/i-12:0) (SMP38549); De Novo Triacylglycerol Biosynthesis TG(a-21:0/i-17:0/i-13:0) (SMP38550); De Novo Triacylglycerol Biosynthesis TG(a-21:0/i-17:0/i-14:0) (SMP38551); De Novo Triacylglycerol Biosynthesis TG(a-21:0/i-17:0/i-15:0) (SMP38552); De Novo Triacylglycerol Biosynthesis TG(a-21:0/i-17:0/i-16:0) (SMP38553); De Novo Triacylglycerol Biosynthesis TG(a-21:0/i-17:0/i-17:0) (SMP38554); De Novo Triacylglycerol Biosynthesis TG(a-21:0/i-17:0/i-18:0) (SMP38555); De Novo Triacylglycerol Biosynthesis TG(a-21:0/i-17:0/i-19:0) (SMP38556); De Novo Triacylglycerol Biosynthesis TG(a-21:0/i-17:0/i-20:0) (SMP38557); De Novo Triacylglycerol Biosynthesis TG(a-21:0/i-17:0/i-21:0) (SMP38558); De Novo Triacylglycerol Biosynthesis TG(a-21:0/i-17:0/i-22:0) (SMP38559); De Novo Triacylglycerol Biosynthesis TG(a-21:0/i-17:0/i-24:0) (SMP38560); De Novo Triacylglycerol Biosynthesis TG(a-21:0/i-18:0/10:0) (SMP38561); De Novo Triacylglycerol Biosynthesis TG(a-21:0/i-18:0/12:0) (SMP38562); De Novo Triacylglycerol Biosynthesis TG(a-21:0/i-18:0/13:0) (SMP38563); De Novo Triacylglycerol Biosynthesis TG(a-21:0/i-18:0/14:0) (SMP38564); De Novo Triacylglycerol Biosynthesis TG(a-21:0/i-18:0/15:0) (SMP38565); De Novo Triacylglycerol Biosynthesis TG(a-21:0/i-18:0/16:0) (SMP38566); De Novo Triacylglycerol Biosynthesis TG(a-21:0/i-18:0/17:0) (SMP38567); De Novo Triacylglycerol Biosynthesis TG(a-21:0/i-18:0/18:0) (SMP38568); De Novo Triacylglycerol Biosynthesis TG(a-21:0/i-18:0/19:0) (SMP38569); De Novo Triacylglycerol Biosynthesis TG(a-21:0/i-18:0/20:0) (SMP38570); De Novo Triacylglycerol Biosynthesis TG(a-21:0/i-18:0/21:0) (SMP38571); De Novo Triacylglycerol Biosynthesis TG(a-21:0/i-18:0/22:0) (SMP38572); De Novo Triacylglycerol Biosynthesis TG(a-21:0/i-18:0/8:0) (SMP38573); De Novo Triacylglycerol Biosynthesis TG(a-21:0/i-18:0/a-13:0) (SMP38574); De Novo Triacylglycerol Biosynthesis TG(a-21:0/i-18:0/a-15:0) (SMP38575); De Novo Triacylglycerol Biosynthesis TG(a-21:0/i-18:0/a-17:0) (SMP38576); De Novo Triacylglycerol Biosynthesis TG(a-21:0/i-18:0/a-25:0) (SMP38577); De Novo Triacylglycerol Biosynthesis TG(a-21:0/i-18:0/i-12:0) (SMP38578); De Novo Triacylglycerol Biosynthesis TG(a-21:0/i-18:0/i-13:0) (SMP38579); De Novo Triacylglycerol Biosynthesis TG(a-21:0/i-18:0/i-14:0) (SMP38580); De Novo Triacylglycerol Biosynthesis TG(a-21:0/i-18:0/i-15:0) (SMP38581); De Novo Triacylglycerol Biosynthesis TG(a-21:0/i-18:0/i-16:0) (SMP38582); De Novo Triacylglycerol Biosynthesis TG(a-21:0/i-18:0/i-17:0) (SMP38583); De Novo Triacylglycerol Biosynthesis TG(a-21:0/i-18:0/i-18:0) (SMP38584); De Novo Triacylglycerol Biosynthesis TG(a-21:0/i-18:0/i-19:0) (SMP38585); De Novo Triacylglycerol Biosynthesis TG(a-21:0/i-18:0/i-20:0) (SMP38586); De Novo Triacylglycerol Biosynthesis TG(a-21:0/i-18:0/i-21:0) (SMP38587); De Novo Triacylglycerol Biosynthesis TG(a-21:0/i-18:0/i-22:0) (SMP38588); De Novo Triacylglycerol Biosynthesis TG(a-21:0/i-18:0/i-24:0) (SMP38589); De Novo Triacylglycerol Biosynthesis TG(a-21:0/i-19:0/10:0) (SMP38590); De Novo Triacylglycerol Biosynthesis TG(a-21:0/i-19:0/12:0) (SMP38591); De Novo Triacylglycerol Biosynthesis TG(a-21:0/i-19:0/13:0) (SMP38592); De Novo Triacylglycerol Biosynthesis TG(a-21:0/i-19:0/14:0) (SMP38593); De Novo Triacylglycerol Biosynthesis TG(a-21:0/i-19:0/15:0) (SMP38594); De Novo Triacylglycerol Biosynthesis TG(a-21:0/i-19:0/16:0) (SMP38595); De Novo Triacylglycerol Biosynthesis TG(a-21:0/i-19:0/17:0) (SMP38596); De Novo Triacylglycerol Biosynthesis TG(a-21:0/i-19:0/18:0) (SMP38597); De Novo Triacylglycerol Biosynthesis TG(a-21:0/i-19:0/19:0) (SMP38598); De Novo Triacylglycerol Biosynthesis TG(a-21:0/i-19:0/20:0) (SMP38599); De Novo Triacylglycerol Biosynthesis TG(a-21:0/i-19:0/21:0) (SMP38600); De Novo Triacylglycerol Biosynthesis TG(a-21:0/i-19:0/22:0) (SMP38601); De Novo Triacylglycerol Biosynthesis TG(a-21:0/i-19:0/8:0) (SMP38602); De Novo Triacylglycerol Biosynthesis TG(a-21:0/i-19:0/a-13:0) (SMP38603); De Novo Triacylglycerol Biosynthesis TG(a-21:0/i-19:0/a-15:0) (SMP38604); De Novo Triacylglycerol Biosynthesis TG(a-21:0/i-19:0/a-17:0) (SMP38605); De Novo Triacylglycerol Biosynthesis TG(a-21:0/i-19:0/a-25:0) (SMP38606); De Novo Triacylglycerol Biosynthesis TG(a-21:0/i-19:0/i-12:0) (SMP38607); De Novo Triacylglycerol Biosynthesis TG(a-21:0/i-19:0/i-13:0) (SMP38608); De Novo Triacylglycerol Biosynthesis TG(a-21:0/i-19:0/i-14:0) (SMP38609); De Novo Triacylglycerol Biosynthesis TG(a-21:0/i-19:0/i-15:0) (SMP38610); De Novo Triacylglycerol Biosynthesis TG(a-21:0/i-19:0/i-16:0) (SMP38611); De Novo Triacylglycerol Biosynthesis TG(a-21:0/i-19:0/i-17:0) (SMP38612); De Novo Triacylglycerol Biosynthesis TG(a-21:0/i-19:0/i-18:0) (SMP38613); De Novo Triacylglycerol Biosynthesis TG(a-21:0/i-19:0/i-19:0) (SMP38614); De Novo Triacylglycerol Biosynthesis TG(a-21:0/i-19:0/i-20:0) (SMP38615); De Novo Triacylglycerol Biosynthesis TG(a-21:0/i-19:0/i-21:0) (SMP38616); De Novo Triacylglycerol Biosynthesis TG(a-21:0/i-19:0/i-22:0) (SMP38617); De Novo Triacylglycerol Biosynthesis TG(a-21:0/i-19:0/i-24:0) (SMP38618); De Novo Triacylglycerol Biosynthesis TG(a-21:0/i-20:0/10:0) (SMP38619); De Novo Triacylglycerol Biosynthesis TG(a-21:0/i-20:0/12:0) (SMP38620); De Novo Triacylglycerol Biosynthesis TG(a-21:0/i-20:0/13:0) (SMP38621); De Novo Triacylglycerol Biosynthesis TG(a-21:0/i-20:0/14:0) (SMP38622); De Novo Triacylglycerol Biosynthesis TG(a-21:0/i-20:0/15:0) (SMP38623); De Novo Triacylglycerol Biosynthesis TG(a-21:0/i-20:0/16:0) (SMP38624); De Novo Triacylglycerol Biosynthesis TG(a-21:0/i-20:0/17:0) (SMP38625); De Novo Triacylglycerol Biosynthesis TG(a-21:0/i-20:0/18:0) (SMP38626); De Novo Triacylglycerol Biosynthesis TG(a-21:0/i-20:0/19:0) (SMP38627); De Novo Triacylglycerol Biosynthesis TG(a-21:0/i-20:0/20:0) (SMP38628); De Novo Triacylglycerol Biosynthesis TG(a-21:0/i-20:0/21:0) (SMP38629); De Novo Triacylglycerol Biosynthesis TG(a-21:0/i-20:0/22:0) (SMP38630); De Novo Triacylglycerol Biosynthesis TG(a-21:0/i-20:0/8:0) (SMP38631); De Novo Triacylglycerol Biosynthesis TG(a-21:0/i-20:0/a-13:0) (SMP38632); De Novo Triacylglycerol Biosynthesis TG(a-21:0/i-20:0/a-15:0) (SMP38633); De Novo Triacylglycerol Biosynthesis TG(a-21:0/i-20:0/a-17:0) (SMP38634); De Novo Triacylglycerol Biosynthesis TG(a-21:0/i-20:0/a-25:0) (SMP38635); De Novo Triacylglycerol Biosynthesis TG(a-21:0/i-20:0/i-12:0) (SMP38636); De Novo Triacylglycerol Biosynthesis TG(a-21:0/i-20:0/i-13:0) (SMP38637); De Novo Triacylglycerol Biosynthesis TG(a-21:0/i-20:0/i-14:0) (SMP38638); De Novo Triacylglycerol Biosynthesis TG(a-21:0/i-20:0/i-15:0) (SMP38639); De Novo Triacylglycerol Biosynthesis TG(a-21:0/i-20:0/i-16:0) (SMP38640); De Novo Triacylglycerol Biosynthesis TG(a-21:0/i-20:0/i-17:0) (SMP38641); De Novo Triacylglycerol Biosynthesis TG(a-21:0/i-20:0/i-18:0) (SMP38642); De Novo Triacylglycerol Biosynthesis TG(a-21:0/i-20:0/i-19:0) (SMP38643); De Novo Triacylglycerol Biosynthesis TG(a-21:0/i-20:0/i-20:0) (SMP38644); De Novo Triacylglycerol Biosynthesis TG(a-21:0/i-20:0/i-21:0) (SMP38645); De Novo Triacylglycerol Biosynthesis TG(a-21:0/i-20:0/i-22:0) (SMP38646); De Novo Triacylglycerol Biosynthesis TG(a-21:0/i-20:0/i-24:0) (SMP38647); De Novo Triacylglycerol Biosynthesis TG(a-21:0/i-21:0/10:0) (SMP38648); De Novo Triacylglycerol Biosynthesis TG(a-21:0/i-21:0/12:0) (SMP38649); De Novo Triacylglycerol Biosynthesis TG(a-21:0/i-21:0/13:0) (SMP38650); De Novo Triacylglycerol Biosynthesis TG(a-21:0/i-21:0/14:0) (SMP38651); De Novo Triacylglycerol Biosynthesis TG(a-21:0/i-21:0/15:0) (SMP38652); De Novo Triacylglycerol Biosynthesis TG(a-21:0/i-21:0/16:0) (SMP38653); De Novo Triacylglycerol Biosynthesis TG(a-21:0/i-21:0/17:0) (SMP38654); De Novo Triacylglycerol Biosynthesis TG(a-21:0/i-21:0/18:0) (SMP38655); De Novo Triacylglycerol Biosynthesis TG(a-21:0/i-21:0/19:0) (SMP38656); De Novo Triacylglycerol Biosynthesis TG(a-21:0/i-21:0/20:0) (SMP38657); De Novo Triacylglycerol Biosynthesis TG(a-21:0/i-21:0/21:0) (SMP38658); De Novo Triacylglycerol Biosynthesis TG(a-21:0/i-21:0/22:0) (SMP38659); De Novo Triacylglycerol Biosynthesis TG(a-21:0/i-21:0/8:0) (SMP38660); De Novo Triacylglycerol Biosynthesis TG(a-21:0/i-21:0/a-13:0) (SMP38661); De Novo Triacylglycerol Biosynthesis TG(a-21:0/i-21:0/a-15:0) (SMP38662); De Novo Triacylglycerol Biosynthesis TG(a-21:0/i-21:0/a-17:0) (SMP38663); De Novo Triacylglycerol Biosynthesis TG(a-21:0/i-21:0/a-25:0) (SMP38664); De Novo Triacylglycerol Biosynthesis TG(a-21:0/i-21:0/i-12:0) (SMP38665); De Novo Triacylglycerol Biosynthesis TG(a-21:0/i-21:0/i-13:0) (SMP38666); De Novo Triacylglycerol Biosynthesis TG(a-21:0/i-21:0/i-14:0) (SMP38667); De Novo Triacylglycerol Biosynthesis TG(a-21:0/i-21:0/i-15:0) (SMP38668); De Novo Triacylglycerol Biosynthesis TG(a-21:0/i-21:0/i-16:0) (SMP38669); De Novo Triacylglycerol Biosynthesis TG(a-21:0/i-21:0/i-17:0) (SMP38670); De Novo Triacylglycerol Biosynthesis TG(a-21:0/i-21:0/i-18:0) (SMP38671); De Novo Triacylglycerol Biosynthesis TG(a-21:0/i-21:0/i-19:0) (SMP38672); De Novo Triacylglycerol Biosynthesis TG(a-21:0/i-21:0/i-20:0) (SMP38673); De Novo Triacylglycerol Biosynthesis TG(a-21:0/i-21:0/i-21:0) (SMP38674); De Novo Triacylglycerol Biosynthesis TG(a-21:0/i-21:0/i-22:0) (SMP38675); De Novo Triacylglycerol Biosynthesis TG(a-21:0/i-21:0/i-24:0) (SMP38676); De Novo Triacylglycerol Biosynthesis TG(a-21:0/i-22:0/10:0) (SMP38677); De Novo Triacylglycerol Biosynthesis TG(a-21:0/i-22:0/12:0) (SMP38678); De Novo Triacylglycerol Biosynthesis TG(a-21:0/i-22:0/13:0) (SMP38679); De Novo Triacylglycerol Biosynthesis TG(a-21:0/i-22:0/14:0) (SMP38680); De Novo Triacylglycerol Biosynthesis TG(a-21:0/i-22:0/15:0) (SMP38681); De Novo Triacylglycerol Biosynthesis TG(a-21:0/i-22:0/16:0) (SMP38682); De Novo Triacylglycerol Biosynthesis TG(a-21:0/i-22:0/17:0) (SMP38683); De Novo Triacylglycerol Biosynthesis TG(a-21:0/i-22:0/18:0) (SMP38684); De Novo Triacylglycerol Biosynthesis TG(a-21:0/i-22:0/19:0) (SMP38685); De Novo Triacylglycerol Biosynthesis TG(a-21:0/i-22:0/20:0) (SMP38686); De Novo Triacylglycerol Biosynthesis TG(a-21:0/i-22:0/21:0) (SMP38687); De Novo Triacylglycerol Biosynthesis TG(a-21:0/i-22:0/22:0) (SMP38688); De Novo Triacylglycerol Biosynthesis TG(a-21:0/i-22:0/8:0) (SMP38689); De Novo Triacylglycerol Biosynthesis TG(a-21:0/i-22:0/a-13:0) (SMP38690); De Novo Triacylglycerol Biosynthesis TG(a-21:0/i-22:0/a-15:0) (SMP38691); De Novo Triacylglycerol Biosynthesis TG(a-21:0/i-22:0/a-17:0) (SMP38692); De Novo Triacylglycerol Biosynthesis TG(a-21:0/i-22:0/a-25:0) (SMP38693); De Novo Triacylglycerol Biosynthesis TG(a-21:0/i-22:0/i-12:0) (SMP38694); De Novo Triacylglycerol Biosynthesis TG(a-21:0/i-22:0/i-13:0) (SMP38695); De Novo Triacylglycerol Biosynthesis TG(a-21:0/i-22:0/i-14:0) (SMP38696); De Novo Triacylglycerol Biosynthesis TG(a-21:0/i-22:0/i-15:0) (SMP38697); De Novo Triacylglycerol Biosynthesis TG(a-21:0/i-22:0/i-16:0) (SMP38698); De Novo Triacylglycerol Biosynthesis TG(a-21:0/i-22:0/i-17:0) (SMP38699); De Novo Triacylglycerol Biosynthesis TG(a-21:0/i-22:0/i-18:0) (SMP38700); De Novo Triacylglycerol Biosynthesis TG(a-21:0/i-22:0/i-19:0) (SMP38701); De Novo Triacylglycerol Biosynthesis TG(a-21:0/i-22:0/i-20:0) (SMP38702); De Novo Triacylglycerol Biosynthesis TG(a-21:0/i-22:0/i-21:0) (SMP38703); De Novo Triacylglycerol Biosynthesis TG(a-21:0/i-22:0/i-22:0) (SMP38704); De Novo Triacylglycerol Biosynthesis TG(a-21:0/i-22:0/i-24:0) (SMP38705); De Novo Triacylglycerol Biosynthesis TG(a-21:0/i-24:0/10:0) (SMP38706); De Novo Triacylglycerol Biosynthesis TG(a-21:0/i-24:0/12:0) (SMP38707); De Novo Triacylglycerol Biosynthesis TG(a-21:0/i-24:0/13:0) (SMP38708); De Novo Triacylglycerol Biosynthesis TG(a-21:0/i-24:0/14:0) (SMP38709); De Novo Triacylglycerol Biosynthesis TG(a-21:0/i-24:0/15:0) (SMP38710); De Novo Triacylglycerol Biosynthesis TG(a-21:0/i-24:0/16:0) (SMP38711); De Novo Triacylglycerol Biosynthesis TG(a-21:0/i-24:0/17:0) (SMP38712); De Novo Triacylglycerol Biosynthesis TG(a-21:0/i-24:0/18:0) (SMP38713); De Novo Triacylglycerol Biosynthesis TG(a-21:0/i-24:0/19:0) (SMP38714); De Novo Triacylglycerol Biosynthesis TG(a-21:0/i-24:0/20:0) (SMP38715); De Novo Triacylglycerol Biosynthesis TG(a-21:0/i-24:0/21:0) (SMP38716); De Novo Triacylglycerol Biosynthesis TG(a-21:0/i-24:0/22:0) (SMP38717); De Novo Triacylglycerol Biosynthesis TG(a-21:0/i-24:0/8:0) (SMP38718); De Novo Triacylglycerol Biosynthesis TG(a-21:0/i-24:0/a-13:0) (SMP38719); De Novo Triacylglycerol Biosynthesis TG(a-21:0/i-24:0/a-15:0) (SMP38720); De Novo Triacylglycerol Biosynthesis TG(a-21:0/i-24:0/a-17:0) (SMP38721); De Novo Triacylglycerol Biosynthesis TG(a-21:0/i-24:0/a-25:0) (SMP38722); De Novo Triacylglycerol Biosynthesis TG(a-21:0/i-24:0/i-12:0) (SMP38723); De Novo Triacylglycerol Biosynthesis TG(a-21:0/i-24:0/i-13:0) (SMP38724); De Novo Triacylglycerol Biosynthesis TG(a-21:0/i-24:0/i-14:0) (SMP38725); De Novo Triacylglycerol Biosynthesis TG(a-21:0/i-24:0/i-15:0) (SMP38726); De Novo Triacylglycerol Biosynthesis TG(a-21:0/i-24:0/i-16:0) (SMP38727); De Novo Triacylglycerol Biosynthesis TG(a-21:0/i-24:0/i-17:0) (SMP38728); De Novo Triacylglycerol Biosynthesis TG(a-21:0/i-24:0/i-18:0) (SMP38729); De Novo Triacylglycerol Biosynthesis TG(a-21:0/i-24:0/i-19:0) (SMP38730); De Novo Triacylglycerol Biosynthesis TG(a-21:0/i-24:0/i-20:0) (SMP38731); De Novo Triacylglycerol Biosynthesis TG(a-21:0/i-24:0/i-21:0) (SMP38732); De Novo Triacylglycerol Biosynthesis TG(a-21:0/i-24:0/i-22:0) (SMP38733); De Novo Triacylglycerol Biosynthesis TG(a-21:0/i-24:0/i-24:0) (SMP38734); De Novo Triacylglycerol Biosynthesis TG(a-25:0/10:0/10:0) (SMP38735); De Novo Triacylglycerol Biosynthesis TG(a-25:0/10:0/12:0) (SMP38736); De Novo Triacylglycerol Biosynthesis TG(a-25:0/10:0/13:0) (SMP38737); De Novo Triacylglycerol Biosynthesis TG(a-25:0/10:0/14:0) (SMP38738); De Novo Triacylglycerol Biosynthesis TG(a-25:0/10:0/15:0) (SMP38739); De Novo Triacylglycerol Biosynthesis TG(a-25:0/10:0/16:0) (SMP38740); De Novo Triacylglycerol Biosynthesis TG(a-25:0/10:0/17:0) (SMP38741); De Novo Triacylglycerol Biosynthesis TG(a-25:0/10:0/18:0) (SMP38742); De Novo Triacylglycerol Biosynthesis TG(a-25:0/10:0/19:0) (SMP38743); De Novo Triacylglycerol Biosynthesis TG(a-25:0/10:0/20:0) (SMP38744); De Novo Triacylglycerol Biosynthesis TG(a-25:0/10:0/21:0) (SMP38745); De Novo Triacylglycerol Biosynthesis TG(a-25:0/10:0/22:0) (SMP38746); De Novo Triacylglycerol Biosynthesis TG(a-25:0/10:0/8:0) (SMP38747); De Novo Triacylglycerol Biosynthesis TG(a-25:0/10:0/a-13:0) (SMP38748); De Novo Triacylglycerol Biosynthesis TG(a-25:0/10:0/a-15:0) (SMP38749); De Novo Triacylglycerol Biosynthesis TG(a-25:0/10:0/a-17:0) (SMP38750); De Novo Triacylglycerol Biosynthesis TG(a-25:0/10:0/a-21:0) (SMP38751); De Novo Triacylglycerol Biosynthesis TG(a-25:0/10:0/i-12:0) (SMP38752); De Novo Triacylglycerol Biosynthesis TG(a-25:0/10:0/i-13:0) (SMP38753); De Novo Triacylglycerol Biosynthesis TG(a-25:0/10:0/i-14:0) (SMP38754); De Novo Triacylglycerol Biosynthesis TG(a-25:0/10:0/i-15:0) (SMP38755); De Novo Triacylglycerol Biosynthesis TG(a-25:0/10:0/i-16:0) (SMP38756); De Novo Triacylglycerol Biosynthesis TG(a-25:0/10:0/i-17:0) (SMP38757); De Novo Triacylglycerol Biosynthesis TG(a-25:0/10:0/i-18:0) (SMP38758); De Novo Triacylglycerol Biosynthesis TG(a-25:0/10:0/i-19:0) (SMP38759); De Novo Triacylglycerol Biosynthesis TG(a-25:0/10:0/i-20:0) (SMP38760); De Novo Triacylglycerol Biosynthesis TG(a-25:0/10:0/i-21:0) (SMP38761); De Novo Triacylglycerol Biosynthesis TG(a-25:0/10:0/i-22:0) (SMP38762); De Novo Triacylglycerol Biosynthesis TG(a-25:0/10:0/i-24:0) (SMP38763); De Novo Triacylglycerol Biosynthesis TG(a-25:0/12:0/10:0) (SMP38764); De Novo Triacylglycerol Biosynthesis TG(a-25:0/12:0/12:0) (SMP38765); De Novo Triacylglycerol Biosynthesis TG(a-25:0/12:0/13:0) (SMP38766); De Novo Triacylglycerol Biosynthesis TG(a-25:0/12:0/14:0) (SMP38767); De Novo Triacylglycerol Biosynthesis TG(a-25:0/12:0/15:0) (SMP38768); De Novo Triacylglycerol Biosynthesis TG(a-25:0/12:0/16:0) (SMP38769); De Novo Triacylglycerol Biosynthesis TG(a-25:0/12:0/17:0) (SMP38770); De Novo Triacylglycerol Biosynthesis TG(a-25:0/12:0/18:0) (SMP38771); De Novo Triacylglycerol Biosynthesis TG(a-25:0/12:0/19:0) (SMP38772); De Novo Triacylglycerol Biosynthesis TG(a-25:0/12:0/20:0) (SMP38773); De Novo Triacylglycerol Biosynthesis TG(a-25:0/12:0/21:0) (SMP38774); De Novo Triacylglycerol Biosynthesis TG(a-25:0/12:0/22:0) (SMP38775); De Novo Triacylglycerol Biosynthesis TG(a-25:0/12:0/8:0) (SMP38776); De Novo Triacylglycerol Biosynthesis TG(a-25:0/12:0/a-13:0) (SMP38777); De Novo Triacylglycerol Biosynthesis TG(a-25:0/12:0/a-15:0) (SMP38778); De Novo Triacylglycerol Biosynthesis TG(a-25:0/12:0/a-17:0) (SMP38779); De Novo Triacylglycerol Biosynthesis TG(a-25:0/12:0/a-21:0) (SMP38780); De Novo Triacylglycerol Biosynthesis TG(a-25:0/12:0/i-12:0) (SMP38781)